NT5074 (franciscozorrilla/melanie_screen_GEMs): Reactions with no subsystem
Organism: an organism or community that the file does not name
19 reactions and 14 genes.

reaction | equation | compartment | EC | gene rule | PMID
L-alanine dehydrogenase | H+ + NADH + Ammonium + Pyruvate => L-Alanine + H2O + NAD+ | cytosol | 1.4.1.1 | NZ_CP050956_1_25 | -
Biomass reaction | 0.000215957 10-Formyltetrahydrofolate + 0.497466 L-Alanine + 0.000215957 S-Adenosyl-L-methionine + 0.286451 L-Arginine + 0.233442 L-Asparagine + 0.233442 L-Aspartate + 52.4155 ATP + 0.00504062 Calcium + 0.00504062 Chloride + 0.000557809 CoA + 9.68419e-05 Co2+ + 0.129292 CTP + 0.000686609 Cu2+ + 0.0886878 L-Cysteine + 0.0253397 DATP + 0.0261638 DCTP + 0.0261638 DGTP + 0.0253397 DTTP + 0.000215957 FAD + 0.00650293 Fe2+ + 0.00756142 Fe3+ + 0.254849 L-Glutamine + 0.254849 L-Glutamate + 0.59329 Glycine + 0.208303 GTP + 47.0666 H2O + 0.0917461 L-Histidine + 0.281354 L-Isoleucine + 0.189029 Potassium + 0.436303 L-Leucine + 0.332324 L-Lysine + 0.148832 L-Methionine + 0.00840103 Magnesium + 0.000215957 5,10-Methylenetetrahydrofolate + 0.000669178 Mn2+ + 9.68419e-05 Menaquinol 8 + 0.00177318 NAD+ + 0.000432883 NADP+ + 0.179414 L-Phenylalanine + 0.214074 L-Proline + 0.000215957 Pyridoxal 5'-phosphate + 0.000215957 Riboflavin + 0.208977 L-Serine + 0.004201 Sulfate + 0.000215957 5,6,7,8-Tetrahydrofolate + 0.000215957 Thiamine diphosphate + 0.245675 L-Threonine + 0.0550478 L-Tryptophan + 0.133541 L-Tyrosine + 0.0968419 Undecaprenyl-diphospho-N-acetylmuramoyl-(N-acetylglucosamine)-L-ala-D-glu-meso-2,6-diaminopimeloyl-D-ala-D-ala + 0.139553 UTP + 0.409798 L-Valine + 0.000330231 Zinc => 52.2462 ADP + 52.2462 H+ + 52.242 Phosphate + 0.749462 Diphosphate | cytosol | - | - | -
Flavodoxin reductase (NADPH) | H+ + NADPH + Flavodoxin (oxidized) - obsolete => NADP+ + Flavodoxin (reduced) - obsolete | cytosol | 1.19.1.1, 1.19.1. | NZ_CP050956_1_1188 or NZ_CP050956_1_1910 | -
IMP cyclohydrolase | 5-Formamido-1-(5-phospho-D-ribosyl)imidazole-4-carboxamide => H2O + IMP | cytosol | 3.5.4.10 | NZ_CP050956_1_235 | -
Acetohydroxy acid isomeroreductase | (S)-2-Acetolactate + H+ + NADPH => (R)-2,3-Dihydroxy-3-methylbutanoate + NADP+ | cytosol | 1.1.1.86 | - | -
3-ketoacyl-CoA thiolase | 3-Oxododecanoyl-CoA + CoA => Acetyl-CoA + Decanoyl-CoA (n-C10:0CoA) | cytosol | 2.3.1.9 | - | -
Pyruvate synthase | CoA + Pyruvate + Ferredoxin (oxidized form 4:2) <=> Acetyl-CoA + CO2 + H+ + Ferredoxin (reduced form 4:2) | cytosol | - | NZ_CP050956_1_2905 | -
Ferredoxin : nadp reductase | H+ + NADH + 2 NADP+ + Ferredoxin (reduced form 4:2) => NAD+ + 2 NADPH + Ferredoxin (oxidized form 4:2) | cytosol | - | NZ_CP050956_1_2208 | -
Oxygen Independent coproporphyrinogen-III oxidase | 2 S-Adenosyl-L-methionine + Coproporphyrinogen III + 2 NADPH + 2 Ferredoxin (oxidized form 4:2) => 2 CO2 + 2 5'-Deoxyadenosine + 2 H+ + 2 L-Methionine + 2 NADP+ + Protoporphyrinogen IX + 2 Ferredoxin (reduced form 4:2) | cytosol | - | NZ_CP050956_1_2276 | -
Nitrogenase | 16 ATP + 16 H2O + 4 Ferredoxin (reduced form 4:2) + Nitrogen => 16 ADP + 6 H+ + H2 + 2 Ammonium + 16 Phosphate + 4 Ferredoxin (oxidized form 4:2) | cytosol | - | NZ_CP050956_1_1029 or NZ_CP050956_1_632 | -
Nicotinate phosphoribosyltransferase | Nicotinate D-ribonucleotide + Diphosphate <=> H+ + Nicotinate + 5-Phospho-alpha-D-ribose 1-diphosphate | cytosol | - | - | -
NADH oxidase | H+ + NADH + O2 => Hydrogen peroxide + NAD+ | cytosol | 1.6.3.3 | NZ_CP050956_1_3479 | -
Phosphoglucosamine mutase | D-Glucosamine 6-phosphate => D-Glucosamine 1-phosphate | cytosol | 5.4.2.10 | - | -
Phosphoglycerate kinase | 3-Phospho-D-glyceroyl phosphate + ADP <=> 3-Phospho-D-glycerate + ATP | cytosol | - | NZ_CP050956_1_3215 | -
Phosphoglycerate mutase | 3-Phospho-D-glycerate <=> D-Glycerate 2-phosphate | cytosol | 5.4.2.12 | NZ_CP050956_1_1128 | -
SCYSSL | 2 Reduced glutathione + S-Sulfo-L-cysteine <=> L-Cysteine + Oxidized glutathione + H+ + Sulfite | cytosol | - | - | -
Xylose isomerase | D-Fructose => D-Glucose | cytosol | 5.3.1.5 | NZ_CP050956_1_3283 | -
Cysteine transaminase irreversible | L-Glutamate + Mercaptopyruvate => 2-Oxoglutarate + L-Cysteine | cytosol | 2.6.1.3 | - | -
LL-diaminopimelate aminotransferase | LL-2,6-Diaminoheptanedioate + 2-Oxoglutarate => L-Glutamate + H+ + H2O + 2,3,4,5-Tetrahydrodipicolinate | cytosol | 2.6.1.83 | NZ_CP050956_1_2849 | -

Genes: NZ_CP050956_1_25, NZ_CP050956_1_2276, NZ_CP050956_1_2849, NZ_CP050956_1_1188, NZ_CP050956_1_1910, NZ_CP050956_1_2208, NZ_CP050956_1_235, NZ_CP050956_1_1029, NZ_CP050956_1_632, NZ_CP050956_1_3479, NZ_CP050956_1_3215, NZ_CP050956_1_1128, NZ_CP050956_1_2905, NZ_CP050956_1_3283